Gut microbiome atlas model msp_0276: Sulfur metabolism
Organism: Flavonifractor sp. An10 (metagenomic species pangenome msp_0276)
3 reactions.
The model file names no subsystems; reactions are grouped by the subsystem or pathway that their identifiers have in BiGG, VMH, KEGG or MetaCyc, so a group may be only a fragment of its pathway.

1. 3'-Phospho-5'-adenylyl sulfate 3'(2')-phosphohydrolase (rxn00360), EC 3.1.3.7
   H2O + 3-phosphoadenylylsulfate => Phosphate + H+ + APS  (cytosol)

2. Sulfite:oxygen oxidoreductase (rxn00383), EC 1.8.3.1
   H2O + O2 + Sulfite => H2O2 + Sulfate + H+  (cytosol)

3. thiosulfate:cyanide sulfurtranserase (rxn01416), EC 2.8.1.1
   Sulfite + Thiocyanate => HCN + H2S2O3  (cytosol)